One subsystem of AGORA2 Porphyromonas asaccharolytica DSM 20707, a genome-scale metabolic model of Porphyromonas asaccharolytica DSM 20707, version 2.01: 105 reactions and 96 genes.
Reactions are grouped by the subsystem they have in other AGORA2 strains.

- ATP + Water -> ADP + proton + hydrogenphosphate in the cytoplasm. Demand for ATP, Cytosolic, no gene assigned.
- -> DNA replication in the cytoplasm. DNA replication, encoded by g.3543.peg.114 and g.3543.peg.1496 and g.3543.peg.1478 and g.3543.peg.701 and g.3543.peg.502 and g.3543.peg.755 and g.3543.peg.431 and unknown genes and g.3543.peg.303 and g.3543.peg.1305 and unknown gene and g.3543.peg.962 and g.3543.peg.542 and g.3543.peg.1191 and unknown gene and g.3543.peg.886 and g.3543.peg.1292 and g.3543.peg.138 and g.3543.peg.1524 and g.3543.peg.689 and unknown gene.
- -> Protein biosynthesis in the cytoplasm. Protein biosynthesis, encoded by g.3543.peg.1533 and g.3543.peg.1450 and g.3543.peg.416 and g.3543.peg.511 and g.3543.peg.132 and g.3543.peg.105 and g.3543.peg.27 and g.3543.peg.716 and g.3543.peg.592 and g.3543.peg.1309 and g.3543.peg.1007 and g.3543.peg.558 and g.3543.peg.20 and g.3543.peg.382 and unknown gene and g.3543.peg.496 and g.3543.peg.1381 and g.3543.peg.187 and g.3543.peg.673 and g.3543.peg.1141 and g.3543.peg.449 and g.3543.peg.222 and g.3543.peg.657 and g.3543.peg.1392 and unknown gene and g.3543.peg.1488 and g.3543.peg.639 and g.3543.peg.35 and g.3543.peg.509 and g.3543.peg.961 and g.3543.peg.129 and unknown genes and g.3543.peg.1227 and g.3543.peg.1349 and g.3543.peg.1526 and g.3543.peg.625 and unknown gene and g.3543.peg.456 and g.3543.peg.894 and g.3543.peg.115 and g.3543.peg.664 and g.3543.peg.395 and g.3543.peg.1210 and g.3543.peg.505 and g.3543.peg.668 and g.3543.peg.743 and g.3543.peg.766 and g.3543.peg.671 and g.3543.peg.927 and g.3543.peg.631 and g.3543.peg.279 and g.3543.peg.723 and g.3543.peg.133 and g.3543.peg.606 and g.3543.peg.345 and g.3543.peg.516 and g.3543.peg.527 and g.3543.peg.926 and g.3543.peg.575 and g.3543.peg.1188 and g.3543.peg.586 and g.3543.peg.690 and g.3543.peg.561 and g.3543.peg.293 and unknown gene and g.3543.peg.324 and g.3543.peg.356 and g.3543.peg.1511 and g.3543.peg.700 and g.3543.peg.819 and g.3543.peg.1160 and g.3543.peg.148 and unknown gene and g.3543.peg.495 and g.3543.peg.785 and g.3543.peg.739.
- -> RNA transcription in the cytoplasm. RNA transcription, encoded by unknown gene and g.3543.peg.1125 and g.3543.peg.893 and unknown gene and g.3543.peg.342 and g.3543.peg.111 and unknown gene and g.3543.peg.487 and unknown gene and g.3543.peg.1045 and g.3543.peg.872 and g.3543.peg.1300 and g.3543.peg.1009.
Boundary reactions, cytoplasm, leaves the system: 4-Hydroxy-benzyl alcohol; 5-Methylthio-D-ribose; S-Adenosyl-4-methylthio-2-oxobutanoate; Biotin; 5-Deoxyadenosine; L-homocysteine; KDO(2)-lipid IV(A) with laurate; [ThiS protein].
Boundary reactions, cytoplasm, both ways: 4,5-dihydroxy-2,3-pentanedione; Produced biomass; Sulfur; Thiocarboxy-[ThiS protein].
Boundary reactions, extracellular, both ways: 2-Demethylmenaquinone 8; 2-Oxobutanoate; 3-methyl-2-oxopentanoate; 4-Aminobutanoate; 4-Aminobenzoate; 7-Aminoclonazepam; Acetate; N-acetyl-D-glucosamine; Adenosylcobalamin; L-alanine; 7-Amino Nitrozepam; D-Arabinose; L-arginine; L-asparagine; Brivudine; Butyrate; (E)-5-(2-Bromovinyl)Uracil; calcium(2+); Cob(I)alamin; Cob(II)alamin; Cadmium; L-cysteinylglycine; Chloramphenicol; Chloride; Carbon dioxide; Co2+; chromate; Cu2+; Clonazepam; Gemcitabine; 2,2-Difluorodeoxyuridine; Fe2+; Fe3+; Formate; Fumarate; glycolaldehyde; Glycerol; Oxidized glutathione; Guanine; proton; Hydrogen; Water; Hg2+; L-histidine; Indole; Inosine; Isobutyrate, 2-Methylpropanoate; Isocaproate; Isovalerate, 3-Methylbutanoate; potassium; L-leucine; L-lysine; methanol; L-methionine; magnesium; Mn2+; Menaquinone 8; Sodium; Nicotinamide; Nitrosochloramphenicol; Ammonium; Nitrazepam, Benzalin, Neozepam; O2; octadecanoate (n-C18:0); Lead; p-Cresol; L-phenylalanine; Protoheme; hydrogenphosphate; Pimelate; Propionate; L-proline; Putrescine; Ubiquinone-8; R406; R788 (Fostamatinib); Riboflavin; Siroheme; sulfate; Spermidine; Sorivudine; Succinate; L-threonine; L-tryptophan; tetradecanoate (n-C14:0); L-tyrosine; uracil; L-valine; Zinc.

Subsystem: Exchange/demand reaction